pyridoxal 5'-phosphate biosynthesis I in an organism or community that the file does not name
Subsystem of filtered-Reactions.tbl (DriesClose/Validation-PaRMMoSaHN), a genome-scale metabolic model of an organism or community that the file does not name. It holds 4 reactions and 5 genes.

1. D-erythrose 4-phosphate:NAD+ oxidoreductase (rxn01331_c0), EC 1.2.1.72
   H2O + NAD + D-Erythrose4-phosphate ⇌ 2 H+ + NADH + 4-Phosphoerythronate  (cytosol)
   Genes: EABAIN_02735 or EABAIN_12315

2. 3-Phosphoserine:2-oxoglutarate aminotransferase (rxn02914_c0), EC 2.6.1.52
   2-Oxoglutarate + phosphoserine ⇌ L-Glutamate + 3-Phosphonooxypyruvate  (cytosol)
   Genes: EABAIN_03090

3. O-Phospho-4-hydroxy-L-threonine:2-oxoglutarate aminotransferase (rxn03445_c0), EC 2.6.1.52
   2-Oxoglutarate + 4-(Phosphonooxy)-threonine ⇌ L-Glutamate + 2-Oxo-3-hydroxy-4-phosphobutanoate  (cytosol)
   Genes: EABAIN_03090

4. 1-Deoxy-D-xylulose-5-phosphate pyruvate-lyase (carboxylating) (rxn03909_c0), EC 2.2.1.7, 4.1.3.37
   H+ + Pyruvate + Glyceraldehyde3-phosphate → CO2 + 1-deoxy-D-xylulose5-phosphate  (cytosol)
   Genes: EABAIN_07625 or EABAIN_09025